naphthalene degradation (aerobic) in an organism or community that the file does not name
Subsystem of GCA_036503815.1 (dienerlab/2026_strain_course), a genome-scale metabolic model of an organism or community that the file does not name. It holds 16 reactions and 7 genes.

1. salicylaldehyde:NAD+ oxidoreductase (rxn02107_c0), EC 1.2.1.65
   H2O + NAD + Salicylaldehyde ⇌ 2 H+ + NADH + SALC  (cytosol)
   Genes: AP027764_1_1132 or AP027764_1_2346 or AP027764_1_2454 or AP027764_1_2478 or AP027764_1_2542 or AP027764_1_3505

2. naphthalene,NADH:oxygen oxidoreductase (1,2-hydroxylating) (rxn02124_c0), EC 1.14.12.12
   H+ + O2 + NADH + Naphthalene → NAD + trans-1,2-Dihydronaphthalene-1,2-diol  (cytosol)
   Genes: AP027764_1_1272

3. naphthalene,NADH:oxygen oxidoreductase (1,2-hydroxylating) (rxn02125_c0), EC 1.14.12.12
   H+ + O2 + NADH + Naphthalene → NAD + cis-1,2-Dihydronaphthalene-1,2-diol  (cytosol)
   Genes: AP027764_1_1272

4. rxn03725 (rxn03725_c0), EC 1.14.12.12
   O2 + 2 Ethylenzene → 2 1-Phenylethanol  (cytosol)
   Genes: AP027764_1_1272

5. rxn03726 (rxn03726_c0), EC 1.14.12.12
   H+ + O2 + NADH + 1-Phenylethanol → 2 H2O + NAD + Acetophenone  (cytosol)
   Genes: AP027764_1_1272

6. rxn03727 (rxn03727_c0), EC 1.14.12.12
   O2 + 2 Acetophenone → 2 2-Hydroxyacetophenone  (cytosol)
   Genes: AP027764_1_1272

7. naphthalene,NADH:oxygen oxidoreductase (1,2-hydroxylating) (rxn04718_c0), EC 1.14.12.12
   H+ + O2 + NADH + 1-Methylnaphthalene → NAD + cis-1,2-Dihydroxy-1,2-dihydro-8-methylnaphthalene  (cytosol)
   Genes: AP027764_1_1272

8. naphthalene,NADH:oxygen oxidoreductase (1,2-hydroxylating) (rxn04739_c0), EC 1.14.12.12
   H+ + O2 + NADH + (2-Naphthyl)methanol → NAD + cis-1,2-Dihydroxy-1,2-dihydro-7-hydroxymethylnaphthalene  (cytosol)
   Genes: AP027764_1_1272

9. naphthalene,NADH:oxygen oxidoreductase (1,2-hydroxylating) (rxn04746_c0), EC 1.14.12.12
   H+ + O2 + NADH + 2-Methylnaphthalene → NAD + cis-1,2-Dihydroxy-1,2-dihydro-7-methylnaphthalene  (cytosol)
   Genes: AP027764_1_1272

10. rxn06913 (rxn06913_c0), EC 1.14.12.12
   O2 + 2 Ethylenzene → 2 (S)-1-Phenylethanol  (cytosol)
   Genes: AP027764_1_1272

11. rxn11657 (rxn11657_c0), EC 1.14.12.12
   H+ + O2 + NADH + (S)-1-Phenylethanol → 2 H2O + NAD + Acetophenone  (cytosol)
   Genes: AP027764_1_1272

12. anthracene,NADH:oxygen oxidoreductase (1,2-hydroxylating) (rxn07518_c0), EC 1.14.12.12
   H+ + O2 + NADH + Anthracene → NAD + cis-1,2-Anthracenediol  (cytosol)
   Genes: AP027764_1_1272

13. fluorene,NADH:oxygen oxidoreductase (rxn11654_c0), EC 1.14.12.12
   H+ + O2 + NADH + Fluorene → H2O + NAD + 9-Fluorenol  (cytosol)
   Genes: AP027764_1_1272

14. rxn11655 (rxn11655_c0), EC 1.14.12.12
   H+ + O2 + NADH + Fluorene → NAD + (+)-(1R,2S)-cis-3,4-Dihydroxy-3,4-dihyd  (cytosol)
   Genes: AP027764_1_1272

15. rxn11656 (rxn11656_c0), EC 1.14.12.12
   H+ + O2 + NADH + Ethylenzene → H2O + NAD + (S)-1-Phenylethanol  (cytosol)
   Genes: AP027764_1_1272

16. R09159 (rxn16021_c0), EC 1.14.12.12
   H+ + O2 + NADH + Benzpyrene → NAD + Benzo[a]pyrene-cis-9,10-dihydrodiol  (cytosol)
   Genes: AP027764_1_1272